One subsystem of bin9.mdl (vicru93/Community-scale-metabolic-modelling-in-AD), a genome-scale metabolic model of an organism or community that the file does not name: 3 reactions and 6 genes.
The model file names no subsystems; reactions are grouped by the subsystem or pathway that their identifiers have in BiGG, VMH, KEGG or MetaCyc, so a group may be only a fragment of its pathway.

1. GDP-mannose 4,6-hydro-lyase (GDP-4-dehydro-6-deoxy-D-mannose-forming), EC 4.2.1.47
   GDP-mannose -> H2O + GDP-4-dehydro-D-rhamnose  (cytosol)
   Genes: bin9_SPAdes_re-assembly_contigs.fa_assembly.RAST.CDS.2148 and bin9_SPAdes_re-assembly_contigs.fa_assembly.RAST.CDS.2148_mRNA

2. L-Fuculose-1-phosphate lactaldehyde-lyase, EC 4.1.2.17
   L-Fuculose1-phosphate <-> Glycerone-phosphate + L-Lactaldehyde  (cytosol)
   Genes: bin9_SPAdes_re-assembly_contigs.fa_assembly.RAST.CDS.49_mRNA and bin9_SPAdes_re-assembly_contigs.fa_assembly.RAST.CDS.49

3. D-Mannose 6-phosphate 1,6-phosphomutase, EC 5.4.2.8
   D-mannose-6-phosphate <-> D-Mannose1-phosphate  (cytosol)
   Genes: bin9_SPAdes_re-assembly_contigs.fa_assembly.RAST.CDS.2149 and bin9_SPAdes_re-assembly_contigs.fa_assembly.RAST.CDS.249

Subsystem: Fructose and mannose metabolism